Pathway: Aminoacyl-tRNA biosynthesis - Mycobacterium sp. VKM Ac-1817D
KEGG pathway myv00970
Organism: Mycobacterium sp. VKM Ac-1817D (Prokaryotes > Bacteria > Actinomycetota > Mycobacterium)
Projected from a reference pathway through KEGG orthologs, so not all of it need apply to this organism.
Class: Genetic Information Processing > Translation

Reactions
  L-Tyrosine => L-Tyrosyl-tRNA(Tyr). ATP + L-Tyrosine + tRNA(Tyr) <=> AMP + Diphosphate + L-Tyrosyl-tRNA(Tyr) (R02918, EC 6.1.1.1). Catalysed by tyrosyl-tRNA synthetase: G155_17110.
  L-Alanine => L-Alanyl-tRNA. ATP + L-Alanine + tRNA(Ala) <=> AMP + Diphosphate + L-Alanyl-tRNA (R03038, EC 6.1.1.7). Catalysed by alanyl-tRNA synthetase: G155_13695.
  L-Arginine => L-Arginyl-tRNA(Arg). ATP + L-Arginine + tRNA(Arg) <=> AMP + Diphosphate + L-Arginyl-tRNA(Arg) (R03646, EC 6.1.1.19). Catalysed by arginyl-tRNA synthetase: G155_21390.
  L-Asparaginyl-tRNA(Asn) => L-Aspartyl-tRNA(Asn). L-Asparaginyl-tRNA(Asn) + L-Glutamate + Orthophosphate + ADP <=> L-Aspartyl-tRNA(Asn) + L-Glutamine + ATP + H2O (R04212, EC 6.3.5.6). Catalysed by aspartyl-tRNA(Asn)/glutamyl-tRNA(Gln) amidotransferase subunit A: G155_11350; aspartyl-tRNA(Asn)/glutamyl-tRNA(Gln) amidotransferase subunit B: G155_11375; aspartyl-tRNA(Asn)/glutamyl-tRNA(Gln) amidotransferase subunit C: G155_11345.
  L-Cysteine => L-Cysteinyl-tRNA(Cys). ATP + L-Cysteine + tRNA(Cys) <=> AMP + Diphosphate + L-Cysteinyl-tRNA(Cys) (R03650, EC 6.1.1.16). Catalysed by cysteinyl-tRNA synthetase: G155_26755.
  Glutaminyl-tRNA => L-Glutamyl-tRNA(Gln). Glutaminyl-tRNA + L-Glutamate + Orthophosphate + ADP <=> L-Glutamyl-tRNA(Gln) + L-Glutamine + ATP + H2O (R03905, EC 6.3.5.7). Catalysed by aspartyl-tRNA(Asn)/glutamyl-tRNA(Gln) amidotransferase subunit A: G155_11350; aspartyl-tRNA(Asn)/glutamyl-tRNA(Gln) amidotransferase subunit B: G155_11375; aspartyl-tRNA(Asn)/glutamyl-tRNA(Gln) amidotransferase subunit C: G155_11345.
  Glycine => Glycyl-tRNA(Gly). ATP + Glycine + tRNA(Gly) <=> AMP + Diphosphate + Glycyl-tRNA(Gly) (R03654, EC 6.1.1.14). Catalysed by glycyl-tRNA synthetase: G155_19100.
  L-Histidine => L-Histidyl-tRNA(His). ATP + L-Histidine + tRNA(His) <=> AMP + Diphosphate + L-Histidyl-tRNA(His) (R03655, EC 6.1.1.21). Catalysed by histidyl-tRNA synthetase: G155_13525.
  L-Isoleucine => L-Isoleucyl-tRNA(Ile). ATP + L-Isoleucine + tRNA(Ile) <=> AMP + Diphosphate + L-Isoleucyl-tRNA(Ile) (R03656, EC 6.1.1.5). Catalysed by isoleucyl-tRNA synthetase: G155_14410.
  L-Leucine => L-Leucyl-tRNA. ATP + L-Leucine + tRNA(Leu) <=> AMP + Diphosphate + L-Leucyl-tRNA (R03657, EC 6.1.1.4). Catalysed by leucyl-tRNA synthetase: G155_30075.
  L-Lysine => L-Lysyl-tRNA. ATP + L-Lysine + tRNA(Lys) <=> AMP + Diphosphate + L-Lysyl-tRNA (R03658, EC 6.1.1.6). Catalysed by lysyl-tRNA synthetase, class II: lysS (G155_17270), G155_26860.
  L-Methionine => L-Methionyl-tRNA. ATP + L-Methionine + tRNA(Met) <=> AMP + Diphosphate + L-Methionyl-tRNA (R03659, EC 6.1.1.10). Catalysed by methionyl-tRNA synthetase: G155_24060.
  L-Methionyl-tRNA + 10-Formyltetrahydrofolate <=> Tetrahydrofolate + N-Formylmethionyl-tRNA (R03940, EC 2.1.2.9). Catalysed by methionyl-tRNA formyltransferase: G155_13970.
  L-Phenylalanine => L-Phenylalanyl-tRNA(Phe). ATP + L-Phenylalanine + tRNA(Phe) <=> AMP + Diphosphate + L-Phenylalanyl-tRNA(Phe) (R03660, EC 6.1.1.20). Catalysed by phenylalanyl-tRNA synthetase alpha chain: G155_17200; phenylalanyl-tRNA synthetase beta chain: G155_17195.
  L-Proline => L-Prolyl-tRNA(Pro). ATP + L-Proline + tRNA(Pro) <=> AMP + Diphosphate + L-Prolyl-tRNA(Pro) (R03661, EC 6.1.1.15). Catalysed by prolyl-tRNA synthetase: G155_12315.
  L-Serine => L-Seryl-tRNA(Ser). ATP + L-Serine + tRNA(Ser) <=> AMP + Diphosphate + L-Seryl-tRNA(Ser) (R03662, EC 6.1.1.11). Catalysed by seryl-tRNA synthetase: G155_28725.
  L-Threonine => L-Threonyl-tRNA(Thr). ATP + L-Threonine + tRNA(Thr) <=> AMP + Diphosphate + L-Threonyl-tRNA(Thr) (R03663, EC 6.1.1.3). Catalysed by threonyl-tRNA synthetase: thrS (G155_13330).
  L-Tryptophan => L-Tryptophanyl-tRNA(Trp). ATP + L-Tryptophan + tRNA(Trp) <=> AMP + Diphosphate + L-Tryptophanyl-tRNA(Trp) (R03664, EC 6.1.1.2). Catalysed by tryptophanyl-tRNA synthetase: G155_08645.
  L-Valine => L-Valyl-tRNA(Val). ATP + L-Valine + tRNA(Val) <=> AMP + Diphosphate + L-Valyl-tRNA(Val) (R03665, EC 6.1.1.9). Catalysed by valyl-tRNA synthetase: G155_19625.
  L-Aspartate => L-Aspartyl-tRNA(Asp). tRNA(Asp) + L-Aspartate + ATP <=> L-Aspartyl-tRNA(Asp) + Diphosphate + AMP (R05577, EC 6.1.1.12). Catalysed by aspartyl-tRNA synthetase: G155_13625.
  L-Glutamate => L-Glutamyl-tRNA(Glu). tRNA(Glu) + L-Glutamate + ATP <=> L-Glutamyl-tRNA(Glu) + Diphosphate + AMP (R05578, EC 6.1.1.17). Catalysed by glutamyl-tRNA synthetase: G155_11465, G155_28160.
  L-Serine => L-Seryl-tRNA(Sec). ATP + L-Serine + tRNA(Sec) <=> AMP + Diphosphate + L-Seryl-tRNA(Sec) (R08218, EC 6.1.1.11). Catalysed by seryl-tRNA synthetase: G155_28725.

Other genes on the map
  G155_00050: tRNA-Ala [K14218]
  G155_24220: tRNA-Ala [K14218]
  G155_10415: tRNA-Ala [K14218]
  G155_28370: tRNA-Arg [K14219]
  G155_02440: tRNA-Arg [K14219]
  G155_02445: tRNA-Arg [K14219]
  G155_15585: tRNA-Arg [K14219]
  G155_06420: tRNA-Arg [K14219]
  G155_21395: tRNA-Arg [K14219]
  G155_19900: tRNA-Arg [K14219]
  G155_19050: tRNA-Asn [K14220]
  G155_05535: tRNA-Asp [K14221]
  G155_17350: tRNA-Cys [K14222]
  G155_13245: tRNA-Cys [K14222]
  G155_11470: tRNA-Gln [K14223]
  G155_23970: tRNA-Gln [K14223]
  G155_02435: tRNA-Gln [K14223]
  G155_05530: tRNA-Glu [K14224]
  G155_11475: tRNA-Glu [K14224]
  G155_19735: tRNA-Gly [K14225]
  G155_03355: tRNA-Gly [K14225]
  G155_13250: tRNA-Gly [K14225]
  G155_13225: tRNA-Gly [K14225]
  G155_20255: tRNA-His [K14226]
  G155_00045: tRNA-Ile [K14227]
  G155_14960: tRNA-Leu [K14228]
  G155_23730: tRNA-Leu [K14228]
  G155_17910: tRNA-Leu [K14228]
  G155_21075: tRNA-Leu [K14228]
  G155_00130: tRNA-Leu [K14228]
  G155_02415: tRNA-Leu [K14228]
  G155_05525: tRNA-Lys [K14229]
  G155_02420: tRNA-Lys [K14229]
  G155_20295: tRNA-Lys [K14229]
  G155_09860: tRNA-Met [K14230]
  G155_18910: tRNA-Met [K14230]
  G155_06815: tRNA-Met [K14230]
  G155_02425: tRNA-Met [K14230]
  G155_05540: tRNA-Phe [K14231]
  G155_16960: tRNA-Pro [K14232]
  G155_27400: tRNA-Pro [K14232]
  G155_19730: tRNA-Pro [K14232]
  G155_28460: tRNA-Ser [K14233]
  G155_28375: tRNA-Ser [K14233]
  G155_28250: tRNA-Ser [K14233]
  G155_28070: tRNA-Ser [K14233]
  G155_05045: tRNA-Thr [K14234]
  G155_06810: tRNA-Thr [K14234]
  G155_27170: tRNA-Thr [K14234]
  G155_06840: tRNA-Trp [K14235]
  G155_25070: tRNA-Tyr [K14236]
  G155_13240: tRNA-Val [K14237]
  G155_13260: tRNA-Val [K14237]
  G155_18535: tRNA-Val [K14237]
